thiazole component of thiamine diphosphate biosynthesis I in an organism or community that the file does not name
Subsystem of Rectum.out.p_ctg.gfa.seq.fa.len.circular.fa.160 (ParkinsonLab/ChickenGIT_modeling), a genome-scale metabolic model of an organism or community that the file does not name. It holds 3 reactions and 2 genes.

reaction | equation | compartment | EC | gene rule | PMID
rxn03909_c0: 1-Deoxy-D-xylulose-5-phosphate pyruvate-lyase (carboxylating) | H+ + Pyruvate + Glyceraldehyde3-phosphate -> CO2 + 1-deoxy-D-xylulose5-phosphate | cytosol | 2.2.1.7, 4.1.3.37 | Rectum_out_p_ctg_gfa_seq_fa_len_circular_47826_49643 | -
rxn25837_c0: RXN-9787 | L-Cysteine + a [ThiI sulfur-carrier protein]-L-cysteine -> L-Alanine + a ThiI persulfide | cytosol | 2.8.1.7 | Rectum_out_p_ctg_gfa_seq_fa_len_circular_973289_972234 | -
rxn25838_c0: RXN-9788 | a ThiI persulfide + Adenylated-ThiS-Proteins + 2 Reducedferredoxin -> AMP + a [ThiI sulfur-carrier protein]-L-cysteine + C-terminal Gly-NH-CH(2)-C(O)SH residue + 2 Oxidizedferredoxin | cytosol | 2.8.1.7 | Rectum_out_p_ctg_gfa_seq_fa_len_circular_973289_972234 | -

Genes: Rectum_out_p_ctg_gfa_seq_fa_len_circular_47826_49643, Rectum_out_p_ctg_gfa_seq_fa_len_circular_973289_972234